One subsystem of AGORA2 Clostridium beijerinckii NCIMB 8052, a genome-scale metabolic model of Clostridium beijerinckii NCIMB 8052, version 2.01: 4 reactions and 5 genes.

- 4-Aminobutanal + H2O + NAD+ => 4-Aminobutanoate + 2 H+ + NADH in the cytosol. Aminobutyraldehyde Dehydrogenase (EC 1.2.1.-, 1.2.1.19, 1.2.1.3), encoded by (g.689.peg.1637 or g.689.peg.5066) or (g.689.peg.286 or g.689.peg.4111).
- 4-Aminobutanal + H2O + NADP+ <=> 4-Aminobutanoate + 2 H+ + NADPH in the cytosol. 4-Aminobutyraldehyde:nad[c]+ oxidoreductase (EC 1.2.1.3), encoded by g.689.peg.1637 or g.689.peg.5066.
- L-aspartate + H+ => beta-alanine + CO2 in the cytosol. Aspartate 1-Decarboxylase (EC 4.1.1.11, 4.1.1.15), encoded by 290402.41.2702.peg.
- beta-Aminopropion aldehyde + H2O + NAD+ => beta-alanine + 2 H+ + NADH in the cytosol. Beta-Aminopropion Aldehyde:NAD+ Oxidoreductase, encoded by g.689.peg.5066 or g.689.peg.1637.

Genes: g.689.peg.1637, g.689.peg.5066, g.689.peg.286, g.689.peg.4111, 290402.41.2702.peg

Subsystem: Beta-alanine metabolism